Geraniol degradation in Limosilactobacillus fermentum
Subsystem of Lactobacillus fermentum strain LfQi6 (Tjmoutinho/Lactobacillus), a genome-scale metabolic model of Limosilactobacillus fermentum. It holds 4 reactions and 3 genes.
The model file names no subsystems; reactions are grouped by the subsystem or pathway that their identifiers have in BiGG, VMH, KEGG or MetaCyc, so a group may be only a fragment of its pathway.

- H2O + NAD + Geranial ⇌ NADH + 2 H+ + Geranic acid in the cytosol. rxn07875 (EC 1.2.1.-, 1.2.1.86), encoded by 1613__SBML_DOT SBML_DOT__peg_._1156.
- H2O + NAD + (R)-(+)-Citronellal ⇌ NADH + 2 H+ + Citronellate in the cytosol. rxn07876 (EC 1.2.1.-), encoded by 1613__SBML_DOT SBML_DOT__peg_._1156.
- H2O + NAD + (S)-(-)-Citronellal ⇌ NADH + 2 H+ + Citronellate in the cytosol. rxn07885 (EC 1.2.1.-), encoded by 1613__SBML_DOT SBML_DOT__peg_._1156.
- NAD + 3-Hydroxy-5-methylhex-4-enoyl-CoA ⇌ NADH + H+ + 5-Methyl-3-oxo-4-hexenoyl-CoA in the cytosol. 3-hydroxy-5-methylhex-4-enoyl-CoA:NAD+ oxidoreductase (EC 1.1.1.35), encoded by 1613__SBML_DOT SBML_DOT__peg_._1829.